Pathway: Valine, leucine and isoleucine biosynthesis - Curtobacterium sp. C1
KEGG pathway curz00290
Organism: Curtobacterium sp. C1 (Prokaryotes > Bacteria > Actinomycetota > Curtobacterium)
Genes are placed on KEGG's reference pathway by orthology. The organism may not use every step.
Only part of this genome's gene assignments is listed here.
Class: Metabolism > Amino acid metabolism

## Valine/isoleucine biosynthesis, pyruvate => valine / 2-oxobutanoate => isoleucine (module M00019, complete in this genome)
1) Pyruvate => (S)-2-Acetolactate. (S)-2-Acetolactate + CO2 <=> 2 Pyruvate (R00226, EC 2.2.1.6). Catalysed by acetolactate synthase I/II/III large subunit: LQK89_10395; acetolactate synthase I/III small subunit: ilvN (LQK89_10390).
2) (S)-2-Acetolactate <=> 3-Hydroxy-3-methyl-2-oxobutanoic acid (R05071, EC 1.1.1.86). Catalysed by ketol-acid reductoisomerase: ilvC (LQK89_10385).
3) 3-Hydroxy-3-methyl-2-oxobutanoic acid <=> (R)-2,3-Dihydroxy-3-methylbutanoate. (R)-2,3-Dihydroxy-3-methylbutanoate + NADP+ <=> 3-Hydroxy-3-methyl-2-oxobutanoic acid + NADPH + H+ (R04440, EC 1.1.1.86). Catalysed by ketol-acid reductoisomerase: ilvC.
* Alternative to steps 2-3: (S)-2-Acetolactate => (R)-2,3-Dihydroxy-3-methylbutanoate. (R)-2,3-Dihydroxy-3-methylbutanoate + NADP+ <=> (S)-2-Acetolactate + NADPH + H+ (R04439, EC 1.1.1.86). Catalysed by ketol-acid reductoisomerase: ilvC.
4) (R)-2,3-Dihydroxy-3-methylbutanoate => 3-Methyl-2-oxobutanoic acid. (R)-2,3-Dihydroxy-3-methylbutanoate <=> 3-Methyl-2-oxobutanoic acid + H2O (R04441, EC 4.2.1.9). Catalysed by dihydroxy-acid dehydratase: ilvD (LQK89_10400).
5) 3-Methyl-2-oxobutanoic acid => L-Valine. L-Valine + 2-Oxoglutarate <=> 3-Methyl-2-oxobutanoic acid + L-Glutamate (R01214, EC 2.6.1.42). Catalysed by branched-chain amino acid aminotransferase: LQK89_10355.
6) New starting compound: 2-Oxobutanoate => (S)-2-Aceto-2-hydroxybutanoate. Pyruvate + 2-Oxobutanoate <=> (S)-2-Aceto-2-hydroxybutanoate + CO2 (R08648, EC 2.2.1.6). Catalysed by acetolactate synthase I/II/III large subunit: LQK89_10395; acetolactate synthase I/III small subunit: ilvN.
7) (S)-2-Aceto-2-hydroxybutanoate <=> (R)-3-Hydroxy-3-methyl-2-oxopentanoate (R05069, EC 1.1.1.86). Catalysed by ketol-acid reductoisomerase: ilvC.
8) (R)-3-Hydroxy-3-methyl-2-oxopentanoate <=> (R)-2,3-Dihydroxy-3-methylpentanoate. (R)-2,3-Dihydroxy-3-methylpentanoate + NADP+ <=> (R)-3-Hydroxy-3-methyl-2-oxopentanoate + NADPH + H+ (R05068, EC 1.1.1.86). Catalysed by ketol-acid reductoisomerase: ilvC.
9) (R)-2,3-Dihydroxy-3-methylpentanoate => (S)-3-Methyl-2-oxopentanoic acid. (R)-2,3-Dihydroxy-3-methylpentanoate <=> (S)-3-Methyl-2-oxopentanoic acid + H2O (R05070, EC 4.2.1.9). Catalysed by dihydroxy-acid dehydratase: ilvD.
10) (S)-3-Methyl-2-oxopentanoic acid => L-Isoleucine. L-Isoleucine + 2-Oxoglutarate <=> (S)-3-Methyl-2-oxopentanoic acid + L-Glutamate (R02199, EC 2.6.1.42). Catalysed by branched-chain amino acid aminotransferase: LQK89_10355.

## Leucine biosynthesis, 2-oxoisovalerate => 2-oxoisocaproate (module M00432, complete in this genome)
1) 3-Methyl-2-oxobutanoic acid + Acetyl-CoA => alpha-Isopropylmalate. alpha-Isopropylmalate + CoA <=> Acetyl-CoA + 3-Methyl-2-oxobutanoic acid + H2O (R01213, EC 2.3.3.13). Catalysed by 2-isopropylmalate synthase: leuA (LQK89_06870).
2) alpha-Isopropylmalate <=> (2R,3S)-3-Isopropylmalate. alpha-Isopropylmalate <=> 2-Isopropylmaleate + H2O (R03968, EC 4.2.1.33). Catalysed by 3-isopropylmalate/(R)-2-methylmalate dehydratase large subunit: leuC (LQK89_10185); 3-isopropylmalate/(R)-2-methylmalate dehydratase small subunit: leuD (LQK89_10180). Then: (2R,3S)-3-Isopropylmalate <=> 2-Isopropylmaleate + H2O (R04001, EC 4.2.1.33). Catalysed by 3-isopropylmalate/(R)-2-methylmalate dehydratase large subunit: leuC; 3-isopropylmalate/(R)-2-methylmalate dehydratase small subunit: leuD.
3) (2R,3S)-3-Isopropylmalate => 4-Methyl-2-oxopentanoate. Reaction R04426 then R01652.

## Further reactions
* L-Threonine => 2-Oxobutanoate. L-Threonine <=> 2-Oxobutanoate + Ammonia (R00996, EC 4.3.1.19). Catalysed by threonine dehydratase: ilvA (LQK89_03980).
* (R)-2-Methylmalate => 2-Methylmaleate. (R)-2-Methylmalate <=> 2-Methylmaleate + H2O (R03896, EC 4.2.1.35). Catalysed by 3-isopropylmalate/(R)-2-methylmalate dehydratase large subunit: leuC; 3-isopropylmalate/(R)-2-methylmalate dehydratase small subunit: leuD.
* 2-Methylmaleate => D-erythro-3-Methylmalate. 2-Methylmaleate + H2O <=> D-erythro-3-Methylmalate (R03898, EC 4.2.1.35). Catalysed by 3-isopropylmalate/(R)-2-methylmalate dehydratase large subunit: leuC; 3-isopropylmalate/(R)-2-methylmalate dehydratase small subunit: leuD.
* L-Leucine <=> 4-Methyl-2-oxopentanoate. L-Leucine + 2-Oxoglutarate <=> 4-Methyl-2-oxopentanoate + L-Glutamate (R01090, EC 2.6.1.42). Catalysed by branched-chain amino acid aminotransferase: LQK89_10355.

## Modules complete in this genome
* Valine/isoleucine biosynthesis, pyruvate => valine / 2-oxobutanoate => isoleucine (M00019)
* Isoleucine biosynthesis, threonine => 2-oxobutanoate => isoleucine (M00570)
* Leucine biosynthesis, 2-oxoisovalerate => 2-oxoisocaproate (M00432)
